Pathway: O-Antigen nucleotide sugar biosynthesis - Pontibacillus sp. ALD_SL1
KEGG pathway pona00541
Organism: Pontibacillus sp. ALD_SL1 (Prokaryotes > Bacteria > Bacilli > Pontibacillus)
Derived from the reference map by orthology, which does not show that the pathway is active here.
Only part of this genome's gene assignments is listed here.
Class: Metabolism > Glycan biosynthesis and metabolism

## Reactions
- UDP-N-acetyl-alpha-D-glucosamine => UDP-2-acetamido-4-dehydro-2,6-dideoxyglucose. UDP-N-acetyl-alpha-D-glucosamine <=> UDP-2-acetamido-4-dehydro-2,6-dideoxyglucose + H2O (R10266, EC 4.2.1.135). Catalysed by UDP-N-acetylglucosamine 4,6-dehydratase: IMZ31_17255.
- UDP-N-acetyl-alpha-D-glucosamine <=> UDP-N-acetyl-D-mannosamine (R00420, EC 5.1.3.14). Catalysed by UDP-N-acetylglucosamine 2-epimerase (non-hydrolysing): wecB (IMZ31_17525).
- D-Glucose 1-phosphate <=> UDP-glucose. UTP + D-Glucose 1-phosphate <=> Diphosphate + UDP-glucose (R00289, EC 2.7.7.9). Catalysed by UTP--glucose-1-phosphate uridylyltransferase: galU (IMZ31_16440), galU (IMZ31_16605), galU (IMZ31_17190).
- N-Acetyl-alpha-D-glucosamine 1-phosphate => UDP-N-acetyl-alpha-D-glucosamine. UTP + N-Acetyl-alpha-D-glucosamine 1-phosphate <=> Diphosphate + UDP-N-acetyl-alpha-D-glucosamine (R00416, EC 2.7.7.23). Catalysed by bifunctional UDP-N-acetylglucosamine pyrophosphorylase / glucosamine-1-phosphate N-acetyltransferase: glmU (IMZ31_00340).

## Modules complete in this genome
- UDP-ManNAcA biosynthesis, UDP-GlcNAc => UDP-ManNAcA (M01014)
